De Novo Triacylglycerol Biosynthesis TG(24:0/22:5(7Z,10Z,13Z,16Z,19Z)/22:5(4Z,7Z,10Z,13Z,16Z)) (SMP0134966)

Organism: Mus musculus
Category: Metabolite Pathway / Metabolic

Description:
A triglyceride (TG, triacylglycerol, TAG, or triacylglyceride) is an ester derived from glycerol and three fatty acids. Triglycerides are the main constituents of body fat in humans and other animals, as well as vegetable fat. They are also present in the blood to enable the bidirectional transference of adipose fat and blood glucose from the liver, and are a major component of human skin oils. (Wikipedia) De novo biosynthesis of triglycerides is also known as the phosphatidic acid pathway, and it is mainly associated with the liver and adipose tissue. All membrane-localized enzymes are coloured dark green in the image. First, dihydroxyacetone phosphate (or glycerone phosphate) from glycolysis is used by the cytosolic enzyme glycerol-3-phosphate dehydrogenase [NAD(+)] to synthesize sn-glycerol 3-phosphate. Second, the mitochondrial outer membrane enzyme glycerol-3-phosphate acyltransferase esterifies an acyl-group to the sn-1 position of sn-glycerol 3-phosphate to form 1-acyl-sn-glycerol 3-phosphate (lysophosphatidic acid or LPA). The next three steps are localized to the endoplasmic reticulum membrane. The enzyme 1-acyl-sn-glycerol-3-phosphate acyltransferase converts LPA into phosphatidic acid (1,2-diacyl-sn-glycerol 3-phosphate) by esterifying an acyl-group to the sn-2 position of the glycerol backbone. Next, magnesium-dependent phosphatidate phosphatase catalyzes the conversion of phosphatidic acid into diacylglycerol. Last, the enzyme diacylglycerol O-acyltransferase synthesizes triacylglycerol from diacylglycerol and a fatty acyl-CoA.

Reactions among these elements:
1. Dihydroxyacetone phosphate + NADH => Glycerol 3-phosphate + NAD; catalysed by Glycerol-3-phosphate dehydrogenase [NAD(+)], cytoplasmic (Gpd1)
2. Tetracosanoyl-CoA   + Glycerol 3-phosphate => Coenzyme A + LysoPA(24:0/0:0); catalysed by Glycerol-3-phosphate acyltransferase (Gpam)
3. LysoPA(24:0/0:0) + Clupanodonoyl-CoA => Coenzyme A + PA(24:0/22:5(7Z,10Z,13Z,16Z,19Z)); catalysed by 1-Acyl-sn-glycerol-3-phosphate acyltransferase
4. PA(24:0/22:5(7Z,10Z,13Z,16Z,19Z)) + Water => DG(24:0/22:5(7Z,10Z,13Z,16Z,19Z)/0:0) + Phosphate; catalysed by Phosphatidate phosphatase
5. DG(24:0/22:5(7Z,10Z,13Z,16Z,19Z)/0:0) + Osbondoyl-CoA => TG(24:0/22:5(7Z,10Z,13Z,16Z,19Z)/22:5(4Z,7Z,10Z,13Z,16Z)) + Coenzyme A; catalysed by Diacylglycerol O-acyltransferase

Proteins:
Glycerol-3-phosphate dehydrogenase [NAD(+)], cytoplasmic (Gpd1, P13707); Glycerol-3-phosphate dehydrogenase [NAD(+)], cytoplasmic (Gpd1, Q5DTS5); Glycerol-3-phosphate acyltransferase; 1-acyl-sn-glycerol-3-phosphate acyltransferase

Genes in the diagram:
Gpam, Agpat1, Lpin1, Dgat1

Metabolites:
Clupanodonoyl-CoA; Coenzyme A; DG(24:0/22:5(7Z,10Z,13Z,16Z,19Z)/0:0); Dihydroxyacetone phosphate; Glycerol 3-phosphate; Hydrogen Ion; LysoPA(24:0/0:0); NAD; NADH; Osbondoyl-CoA; PA(24:0/22:5(7Z,10Z,13Z,16Z,19Z)); Phosphate; Tetracosanoyl-CoA  ; TG(24:0/22:5(7Z,10Z,13Z,16Z,19Z)/22:5(4Z,7Z,10Z,13Z,16Z)); Water

References:
PMID 3027100, PMID 3755721, PMID 3015943, PMID 1721057, PMID 16682971, PMID 16141072, PMID 9299423, PMID 14656967, PMID 15367102, PMID 11792863, PMID 11138012, PMID 9789033